KBase model GCF_000022085.1: Purine metabolism
Organism: Methylobacterium nodulans ORS 2060
57 reactions and 75 genes.
The model file names no subsystems; reactions are grouped by the subsystem or pathway that their identifiers have in BiGG, VMH, KEGG or MetaCyc, so a group may be only a fragment of its pathway.

1. guanosine-3',5'-bis(diphosphate) 3'-diphosphohydrolase (rxn00242_c0), EC 3.1.7.2
   H2O + Guanosine 3',5'-bis(diphosphate) -> PPi + GDP  (cytosol)
   Genes: MNOD_RS00160

2. (S)-ureidoglycolate amidohydrolase (decarboxylating) (rxn00327_c0), EC 3.5.1.116, 3.5.3.19
   H2O + 2 H+ + Ureidoglycolate -> CO2 + 2 NH3 + Glyoxalate  (cytosol)
   Genes: MNOD_RS38710

3. ATP:AMP phosphotransferase (rxn00097_c0), EC 2.7.4.3
   ATP + AMP + H+ <-> 2 ADP  (cytosol)
   Genes: MNOD_RS09320

4. AMP phosphoribohydrolase (rxn00131_c0), EC 3.2.2.4
   H2O + AMP <-> ribose-5-phosphate + Adenine  (cytosol)
   Genes: MNOD_RS22365

5. Adenine aminohydrolase (rxn00926_c0), EC 3.5.4.2
   H2O + H+ + Adenine -> NH3 + HYXN  (cytosol)
   Genes: MNOD_RS01890

6. IMP:diphosphate phospho-D-ribosyltransferase (rxn00836_c0), EC 2.4.2.8
   PRPP + HYXN -> PPi + H+ + IMP  (cytosol)
   Genes: MNOD_RS05585

7. IMP:L-aspartate ligase (GDP-forming) (rxn00838_c0), EC 6.3.4.4
   GTP + L-Aspartate + IMP -> Phosphate + GDP + 2 H+ + Adenylosuccinate  (cytosol)
   Genes: MNOD_RS35875

8. N6-(1,2-dicarboxyethyl)AMP AMP-lyase (fumarate-forming) (rxn00800_c0), EC 4.3.2.2
   Adenylosuccinate <-> AMP + Fumarate  (cytosol)
   Genes: MNOD_RS35855 and MNOD_RS10025

9. 1-(5'-Phosphoribosyl)-5-amino-4-(N-succinocarboxamide)-imidazole AMP-lyase (rxn03136_c0), EC 4.3.2.2
   SAICAR <-> H+ + Fumarate + AICAR  (cytosol)
   Genes: MNOD_RS35855 and MNOD_RS10025

10. 10-Formyltetrahydrofolate:5'-phosphoribosyl-5-amino-4-imidazolecarboxamide formyltransferase (rxn03137_c0), EC 2.1.2.3
   10-Formyltetrahydrofolate + AICAR <-> Tetrahydrofolate + FAICAR  (cytosol)
   Genes: MNOD_RS24680

11. 10-Formyltetrahydrofolate:5'-phosphoribosylglycinamide formyltransferase (rxn03004_c0), EC 2.1.2.2
   10-Formyltetrahydrofolate + GAR <-> H+ + Tetrahydrofolate + N-Formyl-GAR  (cytosol)
   Genes: MNOD_RS26255

12. 5'-Phosphoribosylformylglycinamide:L-glutamine amido-ligase (ADP-forming) (rxn03084_c0), EC 6.3.5.3
   H2O + ATP + L-Glutamine + N-Formyl-GAR -> ADP + Phosphate + L-Glutamate + H+ + 5'-Phosphoribosylformylglycinamidine  (cytosol)
   Genes: MNOD_RS00040 and MNOD_RS08055 and MNOD_RS08050

13. 2-(Formamido)-N1-(5-phosphoribosyl)acetamidine cyclo-ligase (ADP-forming) (rxn02937_c0), EC 6.3.3.1
   ATP + 5'-Phosphoribosylformylglycinamidine <-> ADP + Phosphate + H+ + AIR  (cytosol)
   Genes: MNOD_RS26250

14. IMP 1,2-hydrolase (decyclizing) (rxn00832_c0), EC 2.1.2.3, 3.5.4.10
   H2O + IMP <-> FAICAR  (cytosol)
   Genes: MNOD_RS24680

15. Inosine 5'-monophosphate phosphohydrolase (rxn00831_c0), EC 3.1.3.5, 3.1.3.99
   H2O + IMP -> Phosphate + Inosine  (cytosol)
   Genes: MNOD_RS21890

16. inosine:phosphate alpha-D-ribosyltransferase (rxn01358_c0), EC 2.4.2.1, 2.4.2.15
   Phosphate + Inosine <-> HYXN + Ribose 1-phosphate  (cytosol)
   Genes: MNOD_RS02500

17. hypoxanthine:NAD+ oxidoreductase (rxn01297_c0), EC 1.17.1.4
   H2O + NAD + HYXN <-> NADH + H+ + XAN  (cytosol)
   Genes: (MNOD_RS13925 and MNOD_RS36690) or (MNOD_RS06025 and MNOD_RS21950) or (MNOD_RS06020 and MNOD_RS21955) or (MNOD_RS06025 and MNOD_RS21950)

18. xanthine:NAD+ oxidoreductase (rxn01522_c0), EC 1.1.1.204, 1.17.1.4
   H2O + NAD + XAN -> NADH + H+ + Urate  (cytosol)
   Genes: (MNOD_RS13925 and MNOD_RS36690) or (MNOD_RS06020 and MNOD_RS06025 and MNOD_RS21955 and MNOD_RS21950)

19. XMP:pyrophosphate phosphoribosyltransferase (rxn01544_c0), EC 2.4.2.22, 2.4.2.8
   PRPP + XAN -> PPi + H+ + XMP  (cytosol)
   Genes: MNOD_RS05585 or MNOD_RS36260

20. Xanthosine-5'-phosphate:L-glutamine amido-ligase (AMP-forming) (rxn00917_c0), EC 6.3.5.2
   H2O + ATP + L-Glutamine + XMP -> PPi + AMP + L-Glutamate + 3 H+ + GMP  (cytosol)
   Genes: MNOD_RS06250

21. Guanosine 5'-monophosphate phosphohydrolase (rxn00913_c0), EC 3.1.3.5
   H2O + GMP -> Phosphate + Guanosine  (cytosol)
   Genes: MNOD_RS21890

22. guanosine:phosphate alpha-D-ribosyltransferase (rxn01548_c0), EC 2.4.2.1, 2.4.2.15
   Phosphate + Guanosine <-> Guanine + Ribose 1-phosphate  (cytosol)
   Genes: MNOD_RS02500

23. GMP:diphosphate 5-phospho-alpha-D-ribosyltransferase (rxn00915_c0), EC 2.4.2.22, 2.4.2.7, 2.4.2.8
   PRPP + Guanine -> PPi + H+ + GMP  (cytosol)
   Genes: MNOD_RS05585 or MNOD_RS36260

24. ATP:GMP phosphotransferase (rxn00239_c0), EC 2.7.4.8
   ATP + H+ + GMP <-> ADP + GDP  (cytosol)
   Genes: MNOD_RS13240 and MNOD_RS19860

25. Deoxyguanosine:orthophosphate ribosyltransferase (rxn01446_c0), EC 2.4.2.1, 2.4.2.4
   Phosphate + Deoxyguanosine <-> Guanine + deoxyribose-1-phosphate  (cytosol)
   Genes: MNOD_RS02500

26. Guanine aminohydrolase (rxn01225_c0), EC 3.5.4.3
   H2O + H+ + Guanine -> NH3 + XAN  (cytosol)
   Genes: MNOD_RS05370 and MNOD_RS21940

27. Xanthosine:orthophosphate ribosyltransferase (rxn01649_c0), EC 2.4.2.-, 2.4.2.1
   Phosphate + Xanthosine <-> XAN + Ribose 1-phosphate  (cytosol)
   Genes: MNOD_RS02500

28. Adenosine:phosphate alpha-D-ribosyltransferase (rxn01138_c0), EC 2.4.2.1
   Phosphate + Adenosine <-> Adenine + Ribose 1-phosphate  (cytosol)
   Genes: MNOD_RS02500

29. AMP:diphosphate phospho-D-ribosyltransferase (rxn00139_c0), EC 2.4.2.7, 2.4.2.8
   PRPP + Adenine -> PPi + AMP + H+  (cytosol)
   Genes: MNOD_RS34435

30. Deoxyadenosine:orthophosphate ribosyltransferase (rxn01859_c0), EC 2.4.2.1
   Phosphate + Deoxyadenosine <-> Adenine + deoxyribose-1-phosphate  (cytosol)
   Genes: MNOD_RS02500

31. Deoxyinosine:orthophosphate ribosyltransferase (rxn01985_c0), EC 2.4.2.1, 2.4.2.4
   Phosphate + Deoxyinosine <-> HYXN + deoxyribose-1-phosphate  (cytosol)
   Genes: MNOD_RS02500

32. Xanthosine 5'-phosphate phosphohydrolase (rxn01961_c0), EC 3.1.3.5
   H2O + XMP -> Phosphate + Xanthosine  (cytosol)
   Genes: MNOD_RS21890

33. IMP:NAD+ oxidoreductase (rxn00834_c0), EC 1.1.1.205
   H2O + NAD + IMP <-> NADH + H+ + XMP  (cytosol)
   Genes: MNOD_RS10200 and MNOD_RS06230 and MNOD_RS11240 and MNOD_RS29215 and MNOD_RS29200 and MNOD_RS24190

34. 1-(5-Phospho-D-ribosyl)-5-amino-4-imidazolecarboxylate carboxy-lyase (rxn02938_c0), EC 4.1.1.21
   H+ + 5'-Phosphoribosyl-4-carboxy-5-aminoimidazole -> CO2 + AIR  (cytosol)
   Genes: (MNOD_RS09985 and MNOD_RS09990) or MNOD_RS09985 or MNOD_RS09990

35. 2'-Deoxyguanosine 5'-monophosphate phosphohydrolase (rxn01445_c0), EC 3.1.3.5
   H2O + dGMP -> Phosphate + Deoxyguanosine  (cytosol)
   Genes: MNOD_RS21890

36. dGTP triphosphohydrolase (rxn01352_c0), EC 3.1.5.1
   H2O + dGTP <-> Deoxyguanosine + Triphosphate  (cytosol)
   Genes: MNOD_RS10475

37. (S)-Ureidoglycolate:NADP+ oxidoreductase (rxn02103_c0), EC 1.1.1.154
   NADP + Ureidoglycolate <-> NADPH + H+ + Oxalurate  (cytosol)
   Genes: MNOD_RS17510

38. (S)-Ureidoglycolate:NAD+ oxidoreductase (rxn02102_c0), EC 1.1.1.154, 1.1.1.350
   NAD + Ureidoglycolate <-> NADH + H+ + Oxalurate  (cytosol)
   Genes: MNOD_RS17510

39. rxn04457 (rxn04457_c0)
   5-Hydroxy-2-oxo-4-ureido-2,5-dihydro-1H-imidazole-5-carboxylate -> CO2 + (R)-Allantoin  (cytosol)

40. 5-phosphoribosylamine:diphosphate phospho-alpha-D-ribosyltransferase (glutamate-amidating) (rxn00790_c0), EC 2.4.2.14
   H2O + L-Glutamine + PRPP -> PPi + L-Glutamate + H+ + 5-Phosphoribosylamine  (cytosol)
   Genes: MNOD_RS21810

41. 5-Phospho-D-ribosylamine:glycine ligase (ADP-forming) (rxn02895_c0), EC 6.3.4.13
   ATP + Glycine + 5-Phosphoribosylamine -> ADP + Phosphate + H+ + GAR  (cytosol)
   Genes: MNOD_RS31135

42. ATP:GDP phosphotransferase (rxn00237_c0), EC 2.7.4.6
   ATP + GDP <-> ADP + GTP  (cytosol)
   Genes: MNOD_RS23230

43. Adenosine 5'-monophosphate phosphohydrolase (rxn00132_c0), EC 3.1.3.5
   H2O + AMP -> Phosphate + Adenosine  (cytosol)
   Genes: MNOD_RS21890

44. ATP:(d)GMP phosphotransferase (rxn01509_c0), EC 2.7.4.12, 2.7.4.8
   ATP + H+ + dGMP <-> ADP + dGDP  (cytosol)
   Genes: MNOD_RS13240 and MNOD_RS19860

45. ATP:dGDP phosphotransferase (rxn01353_c0), EC 2.7.4.6
   ATP + dGDP <-> ADP + dGTP  (cytosol)
   Genes: MNOD_RS23230

46. 1-(5-Phosphoribosyl)-5-amino-4-carboxyimidazole:L-aspartate ligase (ADP-forming) (rxn03147_c0), EC 6.3.2.6
   ATP + L-Aspartate + 5'-Phosphoribosyl-4-carboxy-5-aminoimidazole -> ADP + Phosphate + H+ + SAICAR  (cytosol)
   Genes: MNOD_RS17480 and MNOD_RS08890

47. ATP:IDP phosphotransferase (rxn00515_c0), EC 2.7.4.6
   ATP + IDP <-> ADP + ITP  (cytosol)
   Genes: MNOD_RS23230

48. ADPribose ribophosphohydrolase (rxn00775_c0), EC 3.6.1.-, 3.6.1.13, 3.6.1.21
   H2O + ADPribose -> AMP + 2 H+ + ribose-5-phosphate  (cytosol)
   Genes: MNOD_RS23595 and MNOD_RS05140

49. ATP:sulfate adenylyltransferase (rxn00379_c0), EC 2.7.7.4
   ATP + Sulfate <-> PPi + APS  (cytosol)
   Genes: MNOD_RS08680

50. ATP:adenylylsulfate 3'-phosphotransferase (rxn00361_c0), EC 2.7.1.25
   ATP + APS <-> ADP + 3-phosphoadenylylsulfate + H+  (cytosol)
   Genes: MNOD_RS22840 and MNOD_RS19015

51. ATP:GTP 3'-diphosphotransferase (rxn00303_c0), EC 2.7.6.5
   ATP + GTP <-> AMP + 2 H+ + Guanosine 5'-triphosphate,3'-diphosphate  (cytosol)
   Genes: MNOD_RS00160

52. ATP diphosphate-lyase (cyclizing; 3',5'-cyclic-AMP-forming) (rxn00065_c0), EC 4.6.1.1
   ATP -> PPi + H+ + cAMP  (cytosol)
   Genes: (MNOD_RS19865 and MNOD_RS22110 and MNOD_RS21175 and MNOD_RS00380 and MNOD_RS11130 and MNOD_RS16305 and MNOD_RS16355 and MNOD_RS19595 and MNOD_RS11475 and MNOD_RS35570 and MNOD_RS24860 and MNOD_RS21660 and MNOD_RS20980 and MNOD_RS03940 and MNOD_RS06315 and MNOD_RS00765 and MNOD_RS15125 and MNOD_RS01555) or (MNOD_RS19865 and MNOD_RS22110 and MNOD_RS21175 and MNOD_RS00380 and MNOD_RS11130 and MNOD_RS16305 and MNOD_RS16355 and MNOD_RS19595 and MNOD_RS11475 and MNOD_RS35570 and MNOD_RS24860 and MNOD_RS21660 and MNOD_RS20980 and MNOD_RS03940 and MNOD_RS06315 and MNOD_RS00765 and MNOD_RS15125 and MNOD_RS01555)

53. Urea amidohydrolase (rxn00101_c0), EC 3.5.1.5
   H2O + 2 H+ + Urea -> CO2 + 2 NH3  (cytosol)
   Genes: (MNOD_RS01955 and MNOD_RS01960) or (MNOD_RS05260 and MNOD_RS05280 and MNOD_RS23150 and MNOD_RS01950 and MNOD_RS05275)

54. ATP:dAMP phosphotransferase (rxn01127_c0), EC 2.7.4.11, 2.7.4.3
   ATP + H+ + dAMP <-> ADP + dADP  (cytosol)
   Genes: MNOD_RS09320

55. ATP:dADP phosphotransferase (rxn00839_c0), EC 2.7.4.6
   ATP + dADP <-> ADP + dATP  (cytosol)
   Genes: MNOD_RS23230

56. 2'-Deoxyadenosine 5'-monophosphate phosphohydrolase (rxn01507_c0), EC 3.1.3.5
   H2O + dAMP -> Phosphate + Deoxyadenosine  (cytosol)
   Genes: MNOD_RS21890

57. 2'-Deoxyadenosine 5'-triphosphate:oxydized-thioredoxin 2'-oxidoreductase (rxn05232_c0), EC 1.17.4.2
   ATP + trdrd -> H2O + dATP + trdox  (cytosol)